MetaCyc:L-histidine biosynthesis in an organism or community that the file does not name
Subsystem of Model Exported from COBRA Toolbox (emilpaulitz/PCM), a genome-scale metabolic model of an organism or community that the file does not name. It holds 10 reactions and 11 genes.

1. 1-(5-phospho-D-ribosyl)-ATP:diphosphate phospho-alpha-D-ribosyl-transferase (R01071), EC 2.4.2.17
   Diphosphate, Pyrophosphate + 1-(5-Phospho-D-ribosyl)-ATP <=> Adenosine 5-triphosphate + 6 H+, proton + 5-Phosphoribosyl 1-pyrophosphate  (chloroplast)
   Genes: LOC125221564

2. L-histidinol:NAD+ oxidoreductase (R03012), EC 1.1.1.23
   NAD+ + L-histidinol <=> NADH + H+, proton + L-histidinal  (chloroplast)
   Genes: lcl_NC_062970.1_prot_XP_047946312.1_2835 or lcl_NC_062970.1_prot_XP_047946313.1_2836

3. 5-Amino-2-oxopentanoate:2-oxoglutarate aminotransferase (R03243), EC 2.6.1.9
   alpha-Ketoglutarate, 2-Oxoglutarate + H+, proton + L-Histidinol phosphate <=> Glutamate + 3-(Imidazol-4-yl)-2-oxopropyl phosphate  (chloroplast)

4. L-histidinal:NAD+ oxidoreductase (R01163), EC 1.1.1.23
   H2O, water + NAD+ + L-histidinal => NADH + H+, proton + L-Histidine  (chloroplast)
   Genes: lcl_NC_062970.1_prot_XP_047946312.1_2835 or lcl_NC_062970.1_prot_XP_047946313.1_2836

5. L-histidinol-phosphate phosphohydrolase (R03013), EC 3.1.3.15
   H2O, water + L-Histidinol phosphate => Orthophosphate + 2 H+, proton + L-histidinol  (chloroplast)

6. D-erythro-1-(Imidazol-4-yl)glycerol 3-phosphate hydro-lyase (R03457), EC 4.2.1.19
   D-erythro-1-(Imidazol-4-yl)glycerol 3-phosphate => H2O, water + 3-(Imidazol-4-yl)-2-oxopropyl phosphate  (chloroplast)
   Genes: LOC125196567 or LOC125209628 or lcl_NC_062965.1_prot_XP_047965177.1_1195 or lcl_NC_062970.1_prot_XP_047951087.1_5465 or lcl_NC_062970.1_prot_XP_047951088.1_5466 or lcl_NC_062970.1_prot_XP_047951089.1_5467 or lcl_NC_062970.1_prot_XP_047951090.1_5468 or lcl_NC_062970.1_prot_XP_047951091.1_5469

7. Phosphoribosyl-ATP pyrophosphohydrolase (R04035), EC 3.6.1.31
   H2O, water + 1-(5-Phospho-D-ribosyl)-ATP => Diphosphate, Pyrophosphate + 3 H+, proton + Phosphoribosyl-AMP  (chloroplast)

8. 1-(5-phospho-D-ribosyl)-AMP 1,6-hydrolase (R04037), EC 3.5.4.19
   H2O, water + Phosphoribosyl-AMP => 5-(5-Phospho-D-ribosylaminoformimino)-1-(5-phosphoribosyl)-imidazole-4-carboxamide  (chloroplast)

9. N-(5'-phospho-D-ribosylformimino)-5-amino-1- (5''-phospho-D-ribosyl)-4-imidazolecarboxamide ketol-isomerase; (R04640), EC 5.3.1.16
   5-(5-Phospho-D-ribosylaminoformimino)-1-(5-phosphoribosyl)-imidazole-4-carboxamide => N-(5'-Phospho-D-1'-ribulosylformimino)-5-amino-1-(5''-phospho-D-ribosyl)-4-imidazolecarboxamide  (chloroplast)

10. 5-[(5-phospho-1-deoxy-D-ribulos-1-ylamino)methylideneamino]-1-(5-phospho-beta-D-ribosyl)imidazole-4-carboxamide D-erythro-1-(imidazol-4-yl)glycerol 3-phosphate-lyase (L-glutamine-hydrolysing; 5-amino-1-(5-phospho-beta-D-ribosyl)imidazole-4-carboxamide-forming) (R04558), EC 4.3.2.10
   Glutamine + N-(5'-Phospho-D-1'-ribulosylformimino)-5-amino-1-(5''-phospho-D-ribosyl)-4-imidazolecarboxamide => Glutamate + 3 H+, proton + D-erythro-1-(Imidazol-4-yl)glycerol 3-phosphate + 5-amino-1-(5-phospho-D-ribosyl)imidazole-4-carboxamide  (chloroplast)

Genes: LOC125221564, lcl_NC_062970.1_prot_XP_047946312.1_2835, lcl_NC_062970.1_prot_XP_047946313.1_2836, LOC125196567, LOC125209628, lcl_NC_062965.1_prot_XP_047965177.1_1195, lcl_NC_062970.1_prot_XP_047951087.1_5465, lcl_NC_062970.1_prot_XP_047951088.1_5466, lcl_NC_062970.1_prot_XP_047951089.1_5467, lcl_NC_062970.1_prot_XP_047951090.1_5468, lcl_NC_062970.1_prot_XP_047951091.1_5469